# Metabolic pathways - Blautia wexlerae (part 2 of 5)
KEGG pathway bwx01100
Organism: Blautia wexlerae (Prokaryotes > Bacteria > Clostridia > Blautia)
Projected from a reference pathway through KEGG orthologs, so not all of it need apply to this organism.

[Proline biosynthesis, glutamate => proline (module M00015, complete in this genome)]
3. L-Glutamate 5-semialdehyde <=> (S)-1-Pyrroline-5-carboxylate. L-Glutamate 5-semialdehyde <=> (S)-1-Pyrroline-5-carboxylate + H2O (R03314). Non-enzymatic.
4. (S)-1-Pyrroline-5-carboxylate <=> L-Proline. L-Proline + NADP+ <=> (S)-1-Pyrroline-5-carboxylate + NADPH + H+ (R01251, EC 1.5.1.2). Catalysed by pyrroline-5-carboxylate reductase: proC (NQ550_03115).

[Phosphatidylethanolamine (PE) biosynthesis, PA => PS => PE (module M00093, complete in this genome)]
1. Phosphatidate <=> CDP-diacylglycerol. CTP + Phosphatidate <=> Diphosphate + CDP-diacylglycerol (R01799, EC 2.7.7.41). Catalysed by phosphatidate cytidylyltransferase: NQ550_06270.
2. CDP-diacylglycerol <=> Phosphatidylserine. CDP-diacylglycerol + L-Serine <=> CMP + Phosphatidylserine (R01800, EC 2.7.8.8). Catalysed by CDP-diacylglycerol---serine O-phosphatidyltransferase: NQ550_06660.
3. Phosphatidylserine <=> Phosphatidylethanolamine. Phosphatidylserine <=> Phosphatidylethanolamine + CO2 (R02055, EC 4.1.1.65). Catalysed by phosphatidylserine decarboxylase: NQ550_06665.

[Arginine biosynthesis, ornithine => arginine (module M00844, complete in this genome)]
1. Carbamoyl phosphate + L-Ornithine <=> L-Citrulline. Carbamoyl phosphate + L-Ornithine <=> Orthophosphate + L-Citrulline (R01398, EC 2.1.3.3). Catalysed by ornithine carbamoyltransferase: argF (NQ550_00445).
2. L-Citrulline + L-Aspartate <=> N-(L-Arginino)succinate. ATP + L-Citrulline + L-Aspartate <=> AMP + Diphosphate + N-(L-Arginino)succinate (R01954, EC 6.3.4.5). Catalysed by argininosuccinate synthase: NQ550_02385.
3. N-(L-Arginino)succinate <=> L-Arginine + Fumarate. N-(L-Arginino)succinate <=> Fumarate + L-Arginine (R01086, EC 4.3.2.1). Catalysed by argininosuccinate lyase: argH (NQ550_06675).

[Glycogen biosynthesis, glucose-1P => glycogen/starch (module M00854, complete in this genome)]
1. D-Glucose 1-phosphate <=> UDP-glucose. Reaction R00289. No gene is listed for this step.
2. UDP-glucose <=> Amylose. Reaction R00292. No gene is listed for this step.
3. From the substrate of step 1: D-Glucose 1-phosphate <=> ADP-glucose. ATP + D-Glucose 1-phosphate <=> Diphosphate + ADP-glucose (R00948, EC 2.7.7.27). Catalysed by glucose-1-phosphate adenylyltransferase: NQ550_01585, glgD (NQ550_01590), NQ550_21160, glgD (NQ550_21165).
4. ADP-glucose <=> Amylose. ADP-glucose + Amylose <=> ADP + Amylose (R02421, EC 2.4.1.21). Catalysed by starch synthase: glgA (NQ550_14215).
5. Amylose <=> Starch (R02110, EC 2.4.1.18). Catalysed by 1,4-alpha-glucan branching enzyme: glgB (NQ550_00715).

[Cysteine biosynthesis, serine => cysteine (module M00021, complete in this genome)]
1. L-Serine <=> O-Acetyl-L-serine. L-Serine + Acetyl-CoA <=> O-Acetyl-L-serine + CoA (R00586, EC 2.3.1.30). Catalysed by serine O-acetyltransferase: NQ550_04760.
2. O-Acetyl-L-serine + Hydrogen sulfide <=> L-Cysteine. O-Acetyl-L-serine + Hydrogen sulfide <=> L-Cysteine + Acetate (R00897, EC 2.5.1.47). Catalysed by cysteine synthase: cysK (NQ550_17205).

[Phosphate acetyltransferase-acetate kinase pathway, acetyl-CoA => acetate (module M00579, complete in this genome)]
1. Acetyl-CoA <=> Acetyl phosphate. Acetyl-CoA + Orthophosphate <=> CoA + Acetyl phosphate (R00230, EC 2.3.1.8). Catalysed by phosphate acetyltransferase: pta (NQ550_07550); putative phosphotransacetylase: NQ550_05550, pduL (NQ550_11145).
2. Acetyl phosphate <=> Acetate. ATP + Acetate <=> ADP + Acetyl phosphate (R00315, EC 2.7.2.1). Catalysed by acetate kinase: NQ550_07555.

[Tetrahydrofolate biosynthesis, GTP => THF (module M00126, partly present)]
1. GTP <=> Formamidopyrimidine nucleoside triphosphate. GTP + H2O <=> Formamidopyrimidine nucleoside triphosphate (R00428, EC 3.5.4.16). Catalysed by GTP cyclohydrolase IA: folE (NQ550_07145).
2. Formamidopyrimidine nucleoside triphosphate <=> 2,5-Diaminopyrimidine nucleoside triphosphate. Formamidopyrimidine nucleoside triphosphate + H2O <=> 2,5-Diaminopyrimidine nucleoside triphosphate + Formate (R05046, EC 3.5.4.16). Catalysed by GTP cyclohydrolase IA: folE.
3. 2,5-Diaminopyrimidine nucleoside triphosphate <=> 2,5-Diamino-6-(5'-triphosphoryl-3',4'-trihydroxy-2'-oxopentyl)-amino-4-oxopyrimidine (R05048, EC 3.5.4.16). Catalysed by GTP cyclohydrolase IA: folE.
4. 2,5-Diamino-6-(5'-triphosphoryl-3',4'-trihydroxy-2'-oxopentyl)-amino-4-oxopyrimidine <=> 7,8-Dihydroneopterin 3'-triphosphate. 7,8-Dihydroneopterin 3'-triphosphate + H2O <=> 2,5-Diamino-6-(5'-triphosphoryl-3',4'-trihydroxy-2'-oxopentyl)-amino-4-oxopyrimidine (R04639, EC 3.5.4.16). Catalysed by GTP cyclohydrolase IA: folE.
5. 7,8-Dihydroneopterin 3'-triphosphate <=> Dihydroneopterin phosphate. Reaction R04638. No gene is listed for this step.
6. Dihydroneopterin phosphate <=> 7,8-Dihydroneopterin. Reaction R04621. No gene is listed for this step.
7. 7,8-Dihydroneopterin <=> 6-(Hydroxymethyl)-7,8-dihydropterin. 7,8-Dihydroneopterin <=> Glycolaldehyde + 6-(Hydroxymethyl)-7,8-dihydropterin (R03504, EC 4.1.2.25). Catalysed by dihydroneopterin aldolase / 2-amino-4-hydroxy-6-hydroxymethyldihydropteridine diphosphokinase: folK (NQ550_07160).
8. 6-(Hydroxymethyl)-7,8-dihydropterin <=> 6-Hydroxymethyl-7,8-dihydropterin diphosphate. ATP + 6-(Hydroxymethyl)-7,8-dihydropterin <=> AMP + 6-Hydroxymethyl-7,8-dihydropterin diphosphate (R03503, EC 2.7.6.3). Catalysed by dihydroneopterin aldolase / 2-amino-4-hydroxy-6-hydroxymethyldihydropteridine diphosphokinase: folK.
9. From the product of step 7: 6-(Hydroxymethyl)-7,8-dihydropterin <=> Dihydropteroate. 6-(Hydroxymethyl)-7,8-dihydropterin + 4-Aminobenzoate <=> Dihydropteroate + H2O (R03066, EC 2.5.1.15). Catalysed by dihydropteroate synthase: folP (NQ550_07155).
10. From the product of step 8: 6-Hydroxymethyl-7,8-dihydropterin diphosphate <=> Dihydropteroate. 6-Hydroxymethyl-7,8-dihydropterin diphosphate + 4-Aminobenzoate <=> Diphosphate + Dihydropteroate (R03067, EC 2.5.1.15). Catalysed by dihydropteroate synthase: folP.
11. Dihydropteroate <=> Dihydrofolate. ATP + Dihydropteroate + L-Glutamate <=> ADP + Orthophosphate + Dihydrofolate (R02237, EC 6.3.2.12, 6.3.2.17). Catalysed by dihydrofolate synthase / folylpolyglutamate synthase: NQ550_15385.
12. Dihydrofolate <=> Tetrahydrofolate. Tetrahydrofolate + NAD+ <=> Dihydrofolate + NADH + H+ (R00936, EC 1.5.1.3). Catalysed by dihydrofolate reductase: NQ550_04905. Alternatively: Tetrahydrofolate + NADP+ <=> Dihydrofolate + NADPH + H+ (R00939, EC 1.5.1.3). Catalysed by dihydrofolate reductase: NQ550_04905.

[De novo purine biosynthesis, PRPP + glutamine => IMP (module M00048, partly present)]
1. 5-Phospho-alpha-D-ribose 1-diphosphate + L-Glutamine <=> 5-Phosphoribosylamine. 5-Phosphoribosylamine + Diphosphate + L-Glutamate <=> L-Glutamine + 5-Phospho-alpha-D-ribose 1-diphosphate + H2O (R01072, EC 2.4.2.14). Catalysed by amidophosphoribosyltransferase: NQ550_04940, purF (NQ550_06835).
2. 5-Phosphoribosylamine <=> 5'-Phosphoribosylglycinamide. ATP + 5-Phosphoribosylamine + Glycine <=> ADP + Orthophosphate + 5'-Phosphoribosylglycinamide (R04144, EC 6.3.4.13). Catalysed by phosphoribosylamine---glycine ligase: purD (NQ550_05990).
3. 5'-Phosphoribosylglycinamide <=> 5'-Phosphoribosyl-N-formylglycinamide. 10-Formyltetrahydrofolate + 5'-Phosphoribosylglycinamide <=> Tetrahydrofolate + 5'-Phosphoribosyl-N-formylglycinamide (R04325, EC 2.1.2.2). Catalysed by phosphoribosylglycinamide formyltransferase 1: purN (NQ550_05985).
4. 5'-Phosphoribosyl-N-formylglycinamide <=> 2-(Formamido)-N1-(5'-phosphoribosyl)acetamidine. ATP + 5'-Phosphoribosyl-N-formylglycinamide + L-Glutamine + H2O <=> ADP + Orthophosphate + 2-(Formamido)-N1-(5'-phosphoribosyl)acetamidine + L-Glutamate (R04463, EC 6.3.5.3). Catalysed by phosphoribosylformylglycinamidine synthase: NQ550_15090.
5. 2-(Formamido)-N1-(5'-phosphoribosyl)acetamidine <=> Aminoimidazole ribotide. ATP + 2-(Formamido)-N1-(5'-phosphoribosyl)acetamidine <=> ADP + Orthophosphate + Aminoimidazole ribotide (R04208, EC 6.3.3.1). Catalysed by phosphoribosylformylglycinamidine cyclo-ligase: purM (NQ550_05980).
6. Aminoimidazole ribotide <=> 5-Carboxyamino-1-(5-phospho-D-ribosyl)imidazole. Reaction R07404. No gene is listed for this step.
7. 5-Carboxyamino-1-(5-phospho-D-ribosyl)imidazole <=> 1-(5-Phospho-D-ribosyl)-5-amino-4-imidazolecarboxylate (R07405, EC 5.4.99.18). Catalysed by 5-(carboxyamino)imidazole ribonucleotide mutase: purE (NQ550_05975).
8. 1-(5-Phospho-D-ribosyl)-5-amino-4-imidazolecarboxylate <=> 1-(5'-Phosphoribosyl)-5-amino-4-(N-succinocarboxamide)-imidazole. ATP + 1-(5-Phospho-D-ribosyl)-5-amino-4-imidazolecarboxylate + L-Aspartate <=> ADP + Orthophosphate + 1-(5'-Phosphoribosyl)-5-amino-4-(N-succinocarboxamide)-imidazole (R04591, EC 6.3.2.6). Catalysed by phosphoribosylaminoimidazole-succinocarboxamide synthase: NQ550_09345.
9. 1-(5'-Phosphoribosyl)-5-amino-4-(N-succinocarboxamide)-imidazole <=> 1-(5'-Phosphoribosyl)-5-amino-4-imidazolecarboxamide. 1-(5'-Phosphoribosyl)-5-amino-4-(N-succinocarboxamide)-imidazole <=> Fumarate + 1-(5'-Phosphoribosyl)-5-amino-4-imidazolecarboxamide (R04559, EC 4.3.2.2). Catalysed by adenylosuccinate lyase: purB (NQ550_14540).
10. 1-(5'-Phosphoribosyl)-5-amino-4-imidazolecarboxamide <=> 1-(5'-Phosphoribosyl)-5-formamido-4-imidazolecarboxamide. 10-Formyltetrahydrofolate + 1-(5'-Phosphoribosyl)-5-amino-4-imidazolecarboxamide <=> Tetrahydrofolate + 1-(5'-Phosphoribosyl)-5-formamido-4-imidazolecarboxamide (R04560, EC 2.1.2.3). Catalysed by phosphoribosylaminoimidazolecarboxamide formyltransferase / IMP cyclohydrolase: NQ550_05005.
11. 1-(5'-Phosphoribosyl)-5-formamido-4-imidazolecarboxamide <=> IMP. IMP + H2O <=> 1-(5'-Phosphoribosyl)-5-formamido-4-imidazolecarboxamide (R01127, EC 3.5.4.10). Catalysed by phosphoribosylaminoimidazolecarboxamide formyltransferase / IMP cyclohydrolase: NQ550_05005; IMP cyclohydrolase: NQ550_05000.

[Cobalamin biosynthesis, anaerobic, uroporphyrinogen III => sirohydrochlorin => cobyrinate a,c-diamide (module M00924, partly present)]
1. Uroporphyrinogen III <=> Precorrin 2. 2 S-Adenosyl-L-methionine + Uroporphyrinogen III <=> 2 S-Adenosyl-L-homocysteine + Precorrin 2 (R03194, EC 2.1.1.107). Catalysed by uroporphyrinogen III methyltransferase / synthase: cobA (NQ550_07410).
2. Precorrin 2 <=> Sirohydrochlorin. Reaction R03947. No gene is listed for this step.
3. Sirohydrochlorin <=> Cobalt-sirohydrochlorin. Sirohydrochlorin + Cobalt ion <=> Cobalt-sirohydrochlorin + 2 H+ (R05807, EC 4.99.1.3). Catalysed by sirohydrochlorin cobaltochelatase: NQ550_04820, NQ550_09180.
4. Cobalt-sirohydrochlorin <=> Cobalt-factor III. Cobalt-sirohydrochlorin + S-Adenosyl-L-methionine <=> Cobalt-factor III + S-Adenosyl-L-homocysteine (R05808, EC 2.1.1.151). Catalysed by precorrin-2/cobalt-factor-2 C20-methyltransferase: cobI (NQ550_18040).
5. Cobalt-factor III <=> Cobalt-precorrin 4. S-Adenosyl-L-methionine + Cobalt-factor III + Reduced acceptor <=> S-Adenosyl-L-homocysteine + Cobalt-precorrin 4 + Acceptor (R11580, EC 2.1.1.272). Catalysed by precorrin-3B C17-methyltransferase / cobalt-factor III methyltransferase: cobJ (NQ550_07300).
6. Cobalt-precorrin 4 <=> Cobalt-precorrin 5A. Cobalt-precorrin 4 + S-Adenosyl-L-methionine <=> Cobalt-precorrin 5A + S-Adenosyl-L-homocysteine (R05810, EC 2.1.1.271). Catalysed by precorrin-4/cobalt-precorrin-4 C11-methyltransferase: cobM (NQ550_07290).
7. Cobalt-precorrin 5A <=> Cobalt-precorrin 5B. Reaction R07772. No gene is listed for this step.
8. Cobalt-precorrin 5B <=> Cobalt-precorrin 6. Cobalt-precorrin 5B + S-Adenosyl-L-methionine <=> Cobalt-precorrin 6 + S-Adenosyl-L-homocysteine (R07773, EC 2.1.1.195). Catalysed by cobalt-precorrin-5B (C1)-methyltransferase: cbiD (NQ550_07285).
9. Cobalt-precorrin 6 <=> Cobalt-dihydro-precorrin 6. Reaction R05812. No gene is listed for this step.
10. Cobalt-dihydro-precorrin 6 <=> Cobalt-precorrin 7. Cobalt-dihydro-precorrin 6 + S-Adenosyl-L-methionine <=> Cobalt-precorrin 7 + S-Adenosyl-L-homocysteine + CO2 (R07774, EC 2.1.1.196). Catalysed by precorrin-6B C5,15-methyltransferase / cobalt-precorrin-6B C5,C15-methyltransferase: cobK (NQ550_07305).
11. Cobalt-precorrin 7 <=> Cobalt-precorrin 8. Cobalt-precorrin 7 + S-Adenosyl-L-methionine <=> Cobalt-precorrin 8 + S-Adenosyl-L-homocysteine (R07775, EC 2.1.1.289). Catalysed by precorrin-6B C5,15-methyltransferase / cobalt-precorrin-6B C5,C15-methyltransferase: cobK.
12. Cobalt-precorrin 8 <=> Cobyrinate (R05814, EC 5.4.99.60). Catalysed by precorrin-8X/cobalt-precorrin-8 methylmutase: NQ550_07330.
13. Cobyrinate <=> Cob(II)yrinate a,c diamide. Cobyrinate + 2 L-Glutamine + 2 ATP + 2 H2O <=> Cob(II)yrinate a,c diamide + 2 L-Glutamate + 2 ADP + 2 Orthophosphate (R05815, EC 6.3.5.11). Catalysed by cobyrinic acid a,c-diamide synthase: NQ550_07310.

[Lysine biosynthesis, succinyl-DAP pathway, aspartate => lysine (module M00016, partly present)]
1. L-Aspartate <=> 4-Phospho-L-aspartate. Reaction R00480 (NQ550_05815, NQ550_18130), as in step 1 of module M00527.
2. 4-Phospho-L-aspartate <=> L-Aspartate 4-semialdehyde. Reaction R02291 (asd), as in step 2 of module M00527.
3. L-Aspartate 4-semialdehyde <=> (2S,4S)-4-Hydroxy-2,3,4,5-tetrahydrodipicolinate. Reaction R10147 (dapA), as in step 3 of module M00527.
4. (2S,4S)-4-Hydroxy-2,3,4,5-tetrahydrodipicolinate <=> 2,3,4,5-Tetrahydrodipicolinate. Reaction R04198 (dapB), as in step 4 of module M00527. Alternatively: Reaction R04199 (dapB), as in step 4 of module M00527.
5. 2,3,4,5-Tetrahydrodipicolinate <=> N-Succinyl-2-L-amino-6-oxoheptanedioate. Reaction R04365. No gene is listed for this step.
6. N-Succinyl-2-L-amino-6-oxoheptanedioate <=> N-Succinyl-LL-2,6-diaminoheptanedioate. N-Succinyl-LL-2,6-diaminoheptanedioate + 2-Oxoglutarate <=> N-Succinyl-2-L-amino-6-oxoheptanedioate + L-Glutamate (R04475, EC 2.6.1.17). Catalysed by acetylornithine/N-succinyldiaminopimelate aminotransferase: NQ550_02405.
7. N-Succinyl-LL-2,6-diaminoheptanedioate <=> LL-2,6-Diaminoheptanedioate. N-Succinyl-LL-2,6-diaminoheptanedioate + H2O <=> Succinate + LL-2,6-Diaminoheptanedioate (R02734, EC 3.5.1.18). Catalysed by succinyl-diaminopimelate desuccinylase: NQ550_02960.
8. LL-2,6-Diaminoheptanedioate <=> meso-2,6-Diaminoheptanedioate. Reaction R02735 (dapF), as in step 6 of module M00527.
9. meso-2,6-Diaminoheptanedioate <=> L-Lysine. Reaction R00451 (NQ550_07445), as in step 7 of module M00527.

[Riboflavin biosynthesis, plants and bacteria, GTP => riboflavin/FMN/FAD (module M00125, partly present)]
1. GTP <=> 2,5-Diamino-6-(5-phospho-D-ribosylamino)pyrimidin-4(3H)-one. GTP + 4 H2O <=> Formate + 2,5-Diamino-6-(5-phospho-D-ribosylamino)pyrimidin-4(3H)-one + 2 Orthophosphate (R00425, EC 3.5.4.25). Catalysed by 3,4-dihydroxy 2-butanone 4-phosphate synthase / GTP cyclohydrolase II: NQ550_13945.
2. 2,5-Diamino-6-(5-phospho-D-ribosylamino)pyrimidin-4(3H)-one <=> 5-Amino-6-(5'-phosphoribosylamino)uracil. 2,5-Diamino-6-(5-phospho-D-ribosylamino)pyrimidin-4(3H)-one + H2O <=> 5-Amino-6-(5'-phosphoribosylamino)uracil + Ammonia (R03459, EC 3.5.4.26). Catalysed by diaminohydroxyphosphoribosylaminopyrimidine deaminase / 5-amino-6-(5-phosphoribosylamino)uracil reductase: ribD (NQ550_13955).
3. 5-Amino-6-(5'-phosphoribosylamino)uracil <=> 5-Amino-6-(5'-phospho-D-ribitylamino)uracil. 5-Amino-6-(5'-phospho-D-ribitylamino)uracil + NADP+ <=> 5-Amino-6-(5'-phosphoribosylamino)uracil + NADPH + H+ (R03458, EC 1.1.1.193). Catalysed by diaminohydroxyphosphoribosylaminopyrimidine deaminase / 5-amino-6-(5-phosphoribosylamino)uracil reductase: ribD.
4. 5-Amino-6-(5'-phospho-D-ribitylamino)uracil <=> 5-Amino-6-(1-D-ribitylamino)uracil. Reaction R07280. No gene is listed for this step.
5. New starting compound: D-Ribulose 5-phosphate <=> L-3,4-Dihydroxybutan-2-one 4-phosphate. D-Ribulose 5-phosphate <=> L-3,4-Dihydroxybutan-2-one 4-phosphate + Formate (R07281, EC 4.1.99.12). Catalysed by 3,4-dihydroxy 2-butanone 4-phosphate synthase / GTP cyclohydrolase II: NQ550_13945.
6. 5-Amino-6-(1-D-ribitylamino)uracil + L-3,4-Dihydroxybutan-2-one 4-phosphate <=> 6,7-Dimethyl-8-(D-ribityl)lumazine. 5-Amino-6-(1-D-ribitylamino)uracil + L-3,4-Dihydroxybutan-2-one 4-phosphate <=> 6,7-Dimethyl-8-(D-ribityl)lumazine + 2 H2O + Orthophosphate (R04457, EC 2.5.1.78). Catalysed by 6,7-dimethyl-8-ribityllumazine synthase: ribE (NQ550_13940).
7. 6,7-Dimethyl-8-(D-ribityl)lumazine <=> Riboflavin. 2 6,7-Dimethyl-8-(D-ribityl)lumazine <=> Riboflavin + 5-Amino-6-(1-D-ribitylamino)uracil (R00066, EC 2.5.1.9). Catalysed by riboflavin synthase: ribE (NQ550_13950).
8. Riboflavin <=> FMN. ATP + Riboflavin <=> ADP + FMN (R00549, EC 2.7.1.26). Catalysed by riboflavin kinase / FMN adenylyltransferase: NQ550_06455.
9. FMN <=> FAD. ATP + FMN <=> Diphosphate + FAD (R00161, EC 2.7.7.2). Catalysed by riboflavin kinase / FMN adenylyltransferase: NQ550_06455.

[Pentose phosphate pathway (Pentose phosphate cycle) (module M00004, partly present)]
1. beta-D-Glucose 6-phosphate <=> D-Glucono-1,5-lactone 6-phosphate. Reaction R02736 or R10907. No gene is listed for this step.
2. D-Glucono-1,5-lactone 6-phosphate <=> 6-Phospho-D-gluconate. D-Glucono-1,5-lactone 6-phosphate + H2O <=> 6-Phospho-D-gluconate (R02035, EC 3.1.1.31). Catalysed by 6-phosphogluconolactonase: NQ550_07425.
3. 6-Phospho-D-gluconate <=> D-Ribulose 5-phosphate. Reaction R01528 or R10221. No gene is listed for this step.
4. D-Ribulose 5-phosphate <=> D-Xylulose 5-phosphate. Reaction R01529 (rpe), as in step 4 of module M00007.
5. From the product of step 3: D-Ribulose 5-phosphate <=> D-Ribose 5-phosphate. Reaction R01056 (rpiB), as in step 5 of module M00007.
6. D-Ribose 5-phosphate + D-Xylulose 5-phosphate <=> Sedoheptulose 7-phosphate + D-Glyceraldehyde 3-phosphate. Reaction R01641 (NQ550_01165, NQ550_01170, NQ550_01665, NQ550_01670), as in step 3 of module M00007.
7. Sedoheptulose 7-phosphate + D-Glyceraldehyde 3-phosphate <=> D-Erythrose 4-phosphate + D-Fructose 6-phosphate. Reaction R08575 (fsa), as in step 2 of module M00007.
8. D-Erythrose 4-phosphate + D-Xylulose 5-phosphate <=> D-Fructose 6-phosphate + D-Glyceraldehyde 3-phosphate. Reaction R01067 (NQ550_01165, NQ550_01170, NQ550_01665, NQ550_01670), as in step 1 of module M00007.
9. D-Fructose 6-phosphate <=> alpha-D-Glucose 6-phosphate. Reaction R13199 (NQ550_19305), as in step 2 of module M00001.
10. alpha-D-Glucose 6-phosphate <=> beta-D-Glucose 6-phosphate (R02739, EC 5.3.1.9). Catalysed by glucose-6-phosphate isomerase: NQ550_19305.

[C5 isoprenoid biosynthesis, non-mevalonate pathway (module M00096, partly present)]
1. D-Glyceraldehyde 3-phosphate + Pyruvate <=> 1-Deoxy-D-xylulose 5-phosphate. Pyruvate + D-Glyceraldehyde 3-phosphate <=> 1-Deoxy-D-xylulose 5-phosphate + CO2 (R05636, EC 2.2.1.7). Catalysed by 1-deoxy-D-xylulose-5-phosphate synthase: dxs (NQ550_14250).
2. 1-Deoxy-D-xylulose 5-phosphate <=> 2-C-Methyl-D-erythritol 4-phosphate. 2-C-Methyl-D-erythritol 4-phosphate + NADP+ <=> 1-Deoxy-D-xylulose 5-phosphate + NADPH + H+ (R05688, EC 1.1.1.267). Catalysed by 1-deoxy-D-xylulose-5-phosphate reductoisomerase: dxr (NQ550_06275).
3. 2-C-Methyl-D-erythritol 4-phosphate <=> 4-(Cytidine 5'-diphospho)-2-C-methyl-D-erythritol. 2-C-Methyl-D-erythritol 4-phosphate + CTP <=> 4-(Cytidine 5'-diphospho)-2-C-methyl-D-erythritol + Diphosphate (R05633, EC 2.7.7.60). Catalysed by 2-C-methyl-D-erythritol 4-phosphate cytidylyltransferase: ispD (NQ550_03570), NQ550_08350.
4. 4-(Cytidine 5'-diphospho)-2-C-methyl-D-erythritol <=> 2-Phospho-4-(cytidine 5'-diphospho)-2-C-methyl-D-erythritol. 4-(Cytidine 5'-diphospho)-2-C-methyl-D-erythritol + ATP <=> 2-Phospho-4-(cytidine 5'-diphospho)-2-C-methyl-D-erythritol + ADP (R05634, EC 2.7.1.148). Catalysed by 4-diphosphocytidyl-2-C-methyl-D-erythritol kinase: ispE (NQ550_00655).
5. 2-Phospho-4-(cytidine 5'-diphospho)-2-C-methyl-D-erythritol <=> 2-C-Methyl-D-erythritol 2,4-cyclodiphosphate. 2-Phospho-4-(cytidine 5'-diphospho)-2-C-methyl-D-erythritol <=> 2-C-Methyl-D-erythritol 2,4-cyclodiphosphate + CMP (R05637, EC 4.6.1.12). Catalysed by 2-C-methyl-D-erythritol 2,4-cyclodiphosphate synthase: ispF (NQ550_05835).
6. 2-C-Methyl-D-erythritol 2,4-cyclodiphosphate <=> 1-Hydroxy-2-methyl-2-butenyl 4-diphosphate. 2-C-Methyl-D-erythritol 2,4-cyclodiphosphate + 2 Reduced ferredoxin <=> 1-Hydroxy-2-methyl-2-butenyl 4-diphosphate + H2O + 2 Oxidized ferredoxin (R08689, EC 1.17.7.1). Catalysed by (E)-4-hydroxy-3-methylbut-2-enyl-diphosphate synthase: ispG (NQ550_04925). Alternatively: 1-Hydroxy-2-methyl-2-butenyl 4-diphosphate + H2O + Oxidized flavodoxin <=> 2-C-Methyl-D-erythritol 2,4-cyclodiphosphate + Reduced flavodoxin (R10859, EC 1.17.7.3). Catalysed by (E)-4-hydroxy-3-methylbut-2-enyl-diphosphate synthase: ispG.
7. 1-Hydroxy-2-methyl-2-butenyl 4-diphosphate <=> Isopentenyl diphosphate. 1-Hydroxy-2-methyl-2-butenyl 4-diphosphate + 2 Reduced ferredoxin + 2 H+ <=> Isopentenyl diphosphate + 2 Oxidized ferredoxin + H2O (R05884, EC 1.17.7.4). Catalysed by 4-hydroxy-3-methylbut-2-en-1-yl diphosphate reductase: ispH (NQ550_08270).
8. Isopentenyl diphosphate <=> Dimethylallyl diphosphate. Reaction R01123. No gene is listed for this step.

[Histidine biosynthesis, PRPP => histidine (module M00026, partly present)]
1. 5-Phospho-alpha-D-ribose 1-diphosphate <=> 1-(5-Phospho-D-ribosyl)-ATP. 1-(5-Phospho-D-ribosyl)-ATP + Diphosphate <=> ATP + 5-Phospho-alpha-D-ribose 1-diphosphate (R01071, EC 2.4.2.17). Catalysed by ATP phosphoribosyltransferase: hisG (NQ550_09160).
2. 1-(5-Phospho-D-ribosyl)-ATP <=> Phosphoribosyl-AMP. Reaction R04035. No gene is listed for this step.
3. Phosphoribosyl-AMP <=> 5-(5-Phospho-D-ribosylaminoformimino)-1-(5-phosphoribosyl)-imidazole-4-carboxamide. Reaction R04037. No gene is listed for this step.
4. 5-(5-Phospho-D-ribosylaminoformimino)-1-(5-phosphoribosyl)-imidazole-4-carboxamide <=> N-(5'-Phospho-D-1'-ribulosylformimino)-5-amino-1-(5''-phospho-D-ribosyl)-4-imidazolecarboxamide. Reaction R04640. No gene is listed for this step.
5. N-(5'-Phospho-D-1'-ribulosylformimino)-5-amino-1-(5''-phospho-D-ribosyl)-4-imidazolecarboxamide <=> D-erythro-1-(Imidazol-4-yl)glycerol 3-phosphate. N-(5'-Phospho-D-1'-ribulosylformimino)-5-amino-1-(5''-phospho-D-ribosyl)-4-imidazolecarboxamide + L-Glutamine <=> D-erythro-1-(Imidazol-4-yl)glycerol 3-phosphate + 1-(5'-Phosphoribosyl)-5-amino-4-imidazolecarboxamide + L-Glutamate (R04558, EC 4.3.2.10). Catalysed by imidazole glycerol-phosphate synthase subunit HisF: hisF (NQ550_11765); imidazole glycerol-phosphate synthase subunit HisH: hisH (NQ550_11770).
6. D-erythro-1-(Imidazol-4-yl)glycerol 3-phosphate <=> 3-(Imidazol-4-yl)-2-oxopropyl phosphate. D-erythro-1-(Imidazol-4-yl)glycerol 3-phosphate <=> 3-(Imidazol-4-yl)-2-oxopropyl phosphate + H2O (R03457, EC 4.2.1.19). Catalysed by imidazoleglycerol-phosphate dehydratase: hisB (NQ550_09170).
7. 3-(Imidazol-4-yl)-2-oxopropyl phosphate <=> L-Histidinol phosphate. L-Histidinol phosphate + 2-Oxoglutarate <=> 3-(Imidazol-4-yl)-2-oxopropyl phosphate + L-Glutamate (R03243, EC 2.6.1.9). Catalysed by histidinol-phosphate aminotransferase: hisC (NQ550_17320).
8. L-Histidinol phosphate <=> L-Histidinol. L-Histidinol phosphate + H2O <=> L-Histidinol + Orthophosphate (R03013, EC 3.1.3.15). Catalysed by histidinol-phosphatase (PHP family): NQ550_14150.
9. L-Histidinol <=> L-Histidinal. L-Histidinol + NAD+ <=> L-Histidinal + NADH + H+ (R03012, EC 1.1.1.23). Catalysed by histidinol dehydrogenase: hisD (NQ550_09165).
10. L-Histidinal <=> L-Histidine. L-Histidinal + H2O + NAD+ <=> L-Histidine + NADH + H+ (R01163, EC 1.1.1.23). Catalysed by histidinol dehydrogenase: hisD.

[Reductive acetyl-CoA pathway (Wood-Ljungdahl pathway) (module M00377, partly present)]
1. CO2 <=> CO. CO + H2O + 2 Oxidized ferredoxin <=> CO2 + 2 Reduced ferredoxin + 2 H+ (R07157, EC 1.2.7.4). Catalysed by anaerobic carbon-monoxide dehydrogenase catalytic subunit: cooS (NQ550_13525).
2. From the substrate of step 1: CO2 <=> Formate. Reaction R00134 or R12754. No gene is listed for this step.
3. Formate + Tetrahydrofolate <=> 10-Formyltetrahydrofolate. Reaction R00943 (NQ550_02045), as in step 4 of module M00140.
4. 10-Formyltetrahydrofolate <=> 5,10-Methenyltetrahydrofolate. Reaction R01655 (NQ550_13475, NQ550_13480), as in step 3 of module M00140.
5. 5,10-Methenyltetrahydrofolate <=> 5,10-Methylenetetrahydrofolate. Reaction R01220 (NQ550_13475), as in step 2 of module M00140.
6. 5,10-Methylenetetrahydrofolate <=> 5-Methyltetrahydrofolate. 5-Methyltetrahydrofolate + NAD+ <=> 5,10-Methylenetetrahydrofolate + NADH + H+ (R07168, EC 1.5.1.54). Catalysed by methylenetetrahydrofolate reductase (NADH): NQ550_17470.
7. CO + 5-Methyltetrahydrofolate => Tetrahydrofolate + Acetyl-CoA. 5-Methyltetrahydrofolate + Co(I) corrinoid protein + H+ <=> Methyl-Co(III) corrinoid protein + Tetrahydrofolate (R02289, EC 2.1.1.258). Catalysed by 5-methyltetrahydrofolate corrinoid/iron sulfur protein methyltransferase: acsE (NQ550_13495), NQ550_21245. Then: Acetyl-CoA + Co(I) corrinoid protein + H+ <=> CO + Methyl-Co(III) corrinoid protein + CoA (R08433, EC 2.3.1.169). Catalysed by acetyl-CoA synthase: acsB (NQ550_13510), acsB (NQ550_13515). Alternatively: Tetrahydrofolate + Acetyl-CoA <=> 5-Methyltetrahydrofolate + CoA + CO (R10243, EC 2.1.1.258, 2.3.1.169). Catalysed by acetyl-CoA decarbonylase/synthase, CODH/ACS complex subunit delta: acsD (NQ550_13505); acetyl-CoA decarbonylase/synthase, CODH/ACS complex subunit gamma: acsC (NQ550_13500); acetyl-CoA synthase: acsB; 5-methyltetrahydrofolate corrinoid/iron sulfur protein methyltransferase: acsE, NQ550_21245.

[Cobalamin biosynthesis, aerobic, uroporphyrinogen III => precorrin 2 => cobyrinate a,c-diamide (module M00925, partly present)]
1. Uroporphyrinogen III <=> Precorrin 2. Reaction R03194 (cobA), as in step 1 of module M00924.
2. Precorrin 2 <=> Precorrin 3A. S-Adenosyl-L-methionine + Precorrin 2 <=> S-Adenosyl-L-homocysteine + Precorrin 3A + H+ (R03948, EC 2.1.1.130). Catalysed by precorrin-2/cobalt-factor-2 C20-methyltransferase: cobI.
3. Precorrin 3A <=> Precorrin 3B. Reaction R05217. No gene is listed for this step.
4. Precorrin 3B <=> Precorrin 4. S-Adenosyl-L-methionine + Precorrin 3B <=> S-Adenosyl-L-homocysteine + Precorrin 4 (R05180, EC 2.1.1.131). Catalysed by precorrin-3B C17-methyltransferase / cobalt-factor III methyltransferase: cobJ.
5. Precorrin 4 <=> Precorrin 5. S-Adenosyl-L-methionine + Precorrin 4 <=> S-Adenosyl-L-homocysteine + Precorrin 5 (R05181, EC 2.1.1.133). Catalysed by precorrin-4/cobalt-precorrin-4 C11-methyltransferase: cobM.
6. Precorrin 5 <=> Precorrin 6X. Reaction R05219. No gene is listed for this step.
7. Precorrin 6X <=> Precorrin 6Y. Reaction R05150. No gene is listed for this step.
8. Precorrin 6Y <=> Precorrin 8X. 2 S-Adenosyl-L-methionine + Precorrin 6Y <=> 2 S-Adenosyl-L-homocysteine + Precorrin 8X + CO2 (R05149, EC 2.1.1.132). Catalysed by precorrin-6B C5,15-methyltransferase / cobalt-precorrin-6B C5,C15-methyltransferase: cobK.
9. Precorrin 8X <=> Hydrogenobyrinate (R05177, EC 5.4.99.61). Catalysed by precorrin-8X/cobalt-precorrin-8 methylmutase: NQ550_07330.
10. Hydrogenobyrinate <=> Hydrogenobyrinate a,c diamide. Hydrogenobyrinate + 2 L-Glutamine + 2 ATP + 2 H2O <=> Hydrogenobyrinate a,c diamide + 2 Orthophosphate + 2 L-Glutamate + 2 ADP (R05224, EC 6.3.5.9). Catalysed by cobyrinic acid a,c-diamide synthase: NQ550_07310.
11. Hydrogenobyrinate a,c diamide <=> Cob(II)yrinate a,c diamide. Reaction R05227. No gene is listed for this step.

[Shikimate pathway, phosphoenolpyruvate + erythrose-4P => chorismate (module M00022, partly present)]
1. Phosphoenolpyruvate + D-Erythrose 4-phosphate <=> 2-Dehydro-3-deoxy-D-arabino-heptonate 7-phosphate. Phosphoenolpyruvate + D-Erythrose 4-phosphate + H2O <=> 2-Dehydro-3-deoxy-D-arabino-heptonate 7-phosphate + Orthophosphate (R01826, EC 2.5.1.54). Catalysed by 3-deoxy-7-phosphoheptulonate synthase: NQ550_01975, NQ550_14185.
2. 2-Dehydro-3-deoxy-D-arabino-heptonate 7-phosphate <=> 3-Dehydroquinate. 2-Dehydro-3-deoxy-D-arabino-heptonate 7-phosphate <=> 3-Dehydroquinate + Orthophosphate (R03083, EC 4.2.3.4). Catalysed by 3-dehydroquinate synthase: aroB (NQ550_10450).
3. 3-Dehydroquinate <=> 3-Dehydroshikimate. 3-Dehydroquinate <=> 3-Dehydroshikimate + H2O (R03084, EC 4.2.1.10). Catalysed by 3-dehydroquinate dehydratase I: aroD (NQ550_08220).
4. 3-Dehydroshikimate <=> Shikimate. Reaction R02413. No gene is listed for this step.
5. Shikimate <=> Shikimate 3-phosphate. ATP + Shikimate <=> ADP + Shikimate 3-phosphate (R02412, EC 2.7.1.71). Catalysed by shikimate kinase: NQ550_00060, NQ550_07895, NQ550_11800.
6. Shikimate 3-phosphate <=> 5-O-(1-Carboxyvinyl)-3-phosphoshikimate. Phosphoenolpyruvate + Shikimate 3-phosphate <=> Orthophosphate + 5-O-(1-Carboxyvinyl)-3-phosphoshikimate (R03460, EC 2.5.1.19). Catalysed by 3-phosphoshikimate 1-carboxyvinyltransferase: aroA (NQ550_07745).
7. 5-O-(1-Carboxyvinyl)-3-phosphoshikimate <=> Chorismate. 5-O-(1-Carboxyvinyl)-3-phosphoshikimate <=> Chorismate + Orthophosphate (R01714, EC 4.2.3.5). Catalysed by chorismate synthase: aroC (NQ550_07430).

[Thiamine biosynthesis, prokaryotes, AIR (+ DXP/tyrosine) => TMP/TPP (module M00127, partly present)]
1. Sulfur-carrier protein <=> Adenylyl-[sulfur-carrier protein]. Reaction R07459. No gene is listed for this step.
2. Adenylyl-[sulfur-carrier protein] <=> Thiocarboxy-[sulfur-carrier protein]. [Enzyme]-S-sulfanylcysteine + Adenylyl-[sulfur-carrier protein] + Reduced acceptor <=> AMP + Thiocarboxy-[sulfur-carrier protein] + [Enzyme]-cysteine + Acceptor (R07461, EC 2.8.1.4). Catalysed by tRNA uracil 4-sulfurtransferase: thiI (NQ550_14790).
3. New starting compound: L-Tyrosine <=> Iminoglycine. L-Tyrosine + S-Adenosyl-L-methionine + Reduced acceptor <=> Iminoglycine + 4-Cresol + 5'-Deoxyadenosine + L-Methionine + Acceptor (R10246, EC 4.1.99.19). Catalysed by 2-iminoacetate synthase: thiH (NQ550_01140), hydG (NQ550_09365).
4. 1-Deoxy-D-xylulose 5-phosphate + Iminoglycine + Thiocarboxy-[sulfur-carrier protein] <=> 2-[(2R,5Z)-2-Carboxy-4-methylthiazol-5(2H)-ylidene]ethyl phosphate. 1-Deoxy-D-xylulose 5-phosphate + Iminoglycine + Thiocarboxy-[sulfur-carrier protein] <=> 2-[(2R,5Z)-2-Carboxy-4-methylthiazol-5(2H)-ylidene]ethyl phosphate + Sulfur-carrier protein + 2 H2O (R10247, EC 2.8.1.10). Catalysed by thiazole synthase: NQ550_01135.
5. 2-[(2R,5Z)-2-Carboxy-4-methylthiazol-5(2H)-ylidene]ethyl phosphate <=> 2-(2-Carboxy-4-methylthiazol-5-yl)ethyl phosphate. Reaction R09977. No gene is listed for this step.
